Pathway: Glycerophospholipid metabolism - Sphingobium sp. YG1
KEGG pathway spyg00564
Organism: Sphingobium sp. YG1 (Prokaryotes > Bacteria > Alphaproteobacteria > Sphingobium)
Projected from a reference pathway through KEGG orthologs, so not all of it need apply to this organism.
Class: Metabolism > Lipid metabolism

Phosphatidylcholine (PC) biosynthesis, PE => PC (module M00091, complete in this genome):
1. Phosphatidylethanolamine => Phosphatidyl-N-methylethanolamine. S-Adenosyl-L-methionine + Phosphatidylethanolamine <=> S-Adenosyl-L-homocysteine + Phosphatidyl-N-methylethanolamine (R02056, EC 2.1.1.17). Catalysed by phosphatidylethanolamine/phosphatidyl-N-methylethanolamine N-methyltransferase: YGS_C1P0434.
2. Phosphatidyl-N-methylethanolamine => Phosphatidyl-N-dimethylethanolamine. S-Adenosyl-L-methionine + Phosphatidyl-N-methylethanolamine <=> S-Adenosyl-L-homocysteine + Phosphatidyl-N-dimethylethanolamine (R03424, EC 2.1.1.71). Catalysed by phosphatidylethanolamine/phosphatidyl-N-methylethanolamine N-methyltransferase: YGS_C1P0434.
3. Phosphatidyl-N-dimethylethanolamine => Phosphatidylcholine. S-Adenosyl-L-methionine + Phosphatidyl-N-dimethylethanolamine <=> S-Adenosyl-L-homocysteine + Phosphatidylcholine (R01320, EC 2.1.1.71). Catalysed by phosphatidylethanolamine/phosphatidyl-N-methylethanolamine N-methyltransferase: YGS_C1P0434.

Phosphatidylethanolamine (PE) biosynthesis, PA => PS => PE (module M00093, complete in this genome):
1. Phosphatidate => CDP-diacylglycerol. CTP + Phosphatidate <=> Diphosphate + CDP-diacylglycerol (R01799, EC 2.7.7.41). Catalysed by phosphatidate cytidylyltransferase: YGS_C1P1586.
2. CDP-diacylglycerol => Phosphatidylserine. CDP-diacylglycerol + L-Serine <=> CMP + Phosphatidylserine (R01800, EC 2.7.8.8). Catalysed by CDP-diacylglycerol---serine O-phosphatidyltransferase: YGS_C1P1594.
3. Phosphatidylserine => Phosphatidylethanolamine. Phosphatidylserine <=> Phosphatidylethanolamine + CO2 (R02055, EC 4.1.1.65). Catalysed by phosphatidylserine decarboxylase: YGS_C1P1595.

Further reactions:
  Phosphatidylcholine => 1-Acyl-sn-glycero-3-phosphocholine. Phosphatidylcholine + H2O <=> 1-Acyl-sn-glycero-3-phosphocholine + Fatty acid (R01315, EC 3.1.1.4). Catalysed by phospholipase A1/A2: YGS_C2P0751, YGS_C2P1324.
  Phosphatidylcholine => 2-Acyl-sn-glycero-3-phosphocholine. Phosphatidylcholine + H2O <=> 2-Acyl-sn-glycero-3-phosphocholine + Fatty acid (R01316, EC 3.1.1.32). Catalysed by phospholipase A1/A2: YGS_C2P0751, YGS_C2P1324.
  sn-Glycero-3-phosphocholine => sn-Glycerol 3-phosphate + Choline. sn-Glycero-3-phosphocholine + H2O <=> Choline + sn-Glycerol 3-phosphate (R01030, EC 3.1.4.46). Catalysed by glycerophosphoryl diester phosphodiesterase: YGS_C1P2403, YGS_C2P0247, YGS_C2P0248, YGS_C2P1345.
  sn-Glycerol 3-phosphate <=> Glycerone phosphate. sn-Glycerol 3-phosphate + NAD+ <=> Glycerone phosphate + NADH + H+ (R00842, EC 1.1.1.94). Catalysed by glycerol-3-phosphate dehydrogenase (NAD(P)+): YGS_C1P2480.
  1-Acyl-sn-glycerol 3-phosphate => Phosphatidate. Phosphatidate + CoA <=> 1-Acyl-sn-glycerol 3-phosphate + Acyl-CoA (R02241, EC 2.3.1.51). Catalysed by 1-acyl-sn-glycerol-3-phosphate acyltransferase: YGS_C1P2276.
  sn-Glycerol 3-phosphate <=> Glycerone phosphate. sn-Glycerol 3-phosphate + NADP+ <=> Glycerone phosphate + NADPH + H+ (R00844, EC 1.1.1.94). Catalysed by glycerol-3-phosphate dehydrogenase (NAD(P)+): YGS_C1P2480.
  sn-Glycerol 3-phosphate <=> Glycerone phosphate. sn-Glycerol 3-phosphate + FAD <=> Glycerone phosphate + FADH2 (R00848, EC 1.1.5.3). Catalysed by glycerol-3-phosphate dehydrogenase: YGS_C1P2887, YGS_C2P0344.
  sn-Glycerol 3-phosphate => 1-Acyl-sn-glycerol 3-phosphate. Acyl phosphate + sn-Glycerol 3-phosphate <=> 1-Acyl-sn-glycerol 3-phosphate + Orthophosphate (R12241, EC 2.3.1.275). Catalysed by acyl phosphate:glycerol-3-phosphate acyltransferase: YGS_C1P1077.
  Phosphatidylserine => 2-Acyl-sn-glycero-3-phosphoserine. Phosphatidylserine + H2O <=> 2-Acyl-sn-glycero-3-phosphoserine + Fatty acid (R04034, EC 3.1.1.32). Catalysed by phospholipase A1/A2: YGS_C2P0751, YGS_C2P1324.
  Phosphatidylethanolamine => 1-Acyl-sn-glycero-3-phosphoethanolamine. Phosphatidylethanolamine + H2O <=> 1-Acyl-sn-glycero-3-phosphoethanolamine + Fatty acid (R02053, EC 3.1.1.4). Catalysed by phospholipase A1/A2: YGS_C2P0751, YGS_C2P1324.
  sn-Glycero-3-phosphoethanolamine => Ethanolamine + sn-Glycerol 3-phosphate. sn-Glycero-3-phosphoethanolamine + H2O <=> Ethanolamine + sn-Glycerol 3-phosphate (R01470, EC 3.1.4.46). Catalysed by glycerophosphoryl diester phosphodiesterase: YGS_C1P2403, YGS_C2P0247, YGS_C2P0248, YGS_C2P1345.
  Phosphatidylethanolamine => 2-Acyl-sn-glycero-3-phosphoethanolamine. Phosphatidylethanolamine + H2O <=> 2-Acyl-sn-glycero-3-phosphoethanolamine + Fatty acid (R02054, EC 3.1.1.32). Catalysed by phospholipase A1/A2: YGS_C2P0751, YGS_C2P1324.
  2-Acyl-sn-glycero-3-phosphoethanolamine => Phosphatidylethanolamine. Acyl-[acyl-carrier protein] + 2-Acyl-sn-glycero-3-phosphoethanolamine <=> Acyl-carrier protein + Phosphatidylethanolamine (R04864, EC 2.3.1.40). Catalysed by acyl-[acyl-carrier-protein]-phospholipid O-acyltransferase / long-chain-fatty-acid--[acyl-carrier-protein] ligase: YGS_C2P0379.
  CDP-diacylglycerol => Phosphatidylglycerophosphate. CDP-diacylglycerol + sn-Glycerol 3-phosphate <=> CMP + Phosphatidylglycerophosphate (R01801, EC 2.7.8.5). Catalysed by CDP-diacylglycerol---glycerol-3-phosphate 3-phosphatidyltransferase: YGS_C1P0326.

Other genes on the map:
  YGS_C1P0305: lysophospholipase [K01048; EC 3.1.1.5]

Modules complete in this genome:
  Phosphatidylcholine (PC) biosynthesis, PE => PC (M00091)
  Phosphatidylethanolamine (PE) biosynthesis, PA => PS => PE (M00093)
